One subsystem of blankName (saracardoso/Metabolic_Models), a genome-scale metabolic model of Homo sapiens: 242 reactions (part 1 of 2).

1. Metabolism (Formation/Degradation) of AlaArgCys
   2 H2O + Alanyl-Arginyl-Cysteine → alanine + arginine + cysteine  (cytosol) Closed in the default model.

2. Metabolism (Formation/Degradation) of ArgAlaAla
   arginine + D-alanyl-D-alanine → H2O + Arginyl-Alanyl-Alanine  (cytosol) Closed in the default model.

3. Metabolism (Formation/Degradation) of ArgGlyGly
   arginine + Glycyl-Glycine → H2O + Arginyl-Glycyl-Glycine  (cytosol) Closed in the default model.

4. Metabolism (Formation/Degradation) of AlaArgGly
   2 H2O + Alanyl-Arginyl-Glycine → alanine + arginine + glycine  (cytosol) Closed in the default model.

5. Metabolism (Formation/Degradation) of AlaAsnLeu
   2 H2O + Alanyl-Asparaginyl-Leucine → alanine + asparagine + leucine  (cytosol) Closed in the default model.

6. Metabolism (Formation/Degradation) of AlaGlyLys
   2 H2O + Alanyl-Glycyl-Lysine → alanine + glycine + lysine  (cytosol) Closed in the default model.

7. Metabolism (Formation/Degradation) of AlaHisAla
   2 H2O + Alanyl-Histidyl-Alanine → 2 alanine + histidine  (cytosol) Closed in the default model.

8. Metabolism (Formation/Degradation) of ProHistyr
   2 H2O + Prolyl-Histidyl-Tyrosine ⇌ H+ + histidine + proline + tyrosine  (cytosol)

9. Metabolism (Formation/Degradation) of AlaLysThr
   2 H2O + Alanyl-Lysine-Threonine → alanine + lysine + threonine  (cytosol) Closed in the default model.

10. Metabolism (Formation/Degradation) of ArgAlaPhe
   2 H2O + Arginyl-Alanine-Phenylalanine → alanine + arginine + phenylalanine  (cytosol) Closed in the default model.

11. Metabolism (Formation/Degradation) of ArgAlaThr
   2 H2O + Arginyl-Alanyl-Threonine → alanine + arginine + threonine  (cytosol) Closed in the default model.

12. Metabolism (Formation/Degradation) of ArgArg
   H2O + Arginyl-Arginine → 2 arginine  (cytosol) Closed in the default model.

13. Metabolism (Formation/Degradation) of ArgArgLys
   2 H2O + Arginyl-Arginyl-Lysine → 2 arginine + lysine  (cytosol) Closed in the default model.

14. Metabolism (Formation/Degradation) of ArgArgMet
   2 H2O + Arginyl-Arginyl-Metheonine → 2 arginine + methionine  (cytosol) Closed in the default model.

15. Metabolism (Formation/Degradation) of ArgCysGly
   2 H2O + Arginyl-Cystinyl-Glycine → arginine + cysteine + glycine  (cytosol) Closed in the default model.

16. Metabolism (Formation/Degradation) of ArgCysSer
   2 H2O + Arginyl-Cystinyl-Serine → arginine + cysteine + serine  (cytosol) Closed in the default model.

17. Metabolism (Formation/Degradation) of ArgGluGlu
   2 H2O + Arginyl-Glutamyl-Glutamate → arginine + 2 glutamate  (cytosol) Closed in the default model.

18. Metabolism (Formation/Degradation) of ArgGluPro
   2 H2O + Arginyl-Glutamyl-Proline → arginine + glutamate + proline  (cytosol) Closed in the default model.

19. Metabolism (Formation/Degradation) of ArgHisThr
   2 H2O + Arginyl-Histidyl-Threonine → arginine + histidine + threonine  (cytosol) Closed in the default model.

20. Metabolism (Formation/Degradation) of ArgLeuPhe
   2 H2O + Arginyl-Leucyl-Phenylalanine → arginine + leucine + phenylalanine  (cytosol) Closed in the default model.

21. Metabolism (Formation/Degradation) of ArgLysAsp
   2 H2O + Arginyl-Lysyl-Aspartate → arginine + aspartate + lysine  (cytosol) Closed in the default model.

22. Metabolism (Formation/Degradation) of ArgPheArg
   2 H2O + Arginyl-Phenylalanine-Arginine → 2 arginine + phenylalanine  (cytosol) Closed in the default model.

23. Metabolism (Formation/Degradation) of ArgProMet
   2 H2O + Arginyl-Prolyl-Methionine → arginine + methionine + proline  (cytosol) Closed in the default model.

24. Metabolism (Formation/Degradation) of ArgProThr
   2 H2O + Arginyl-Prolyl-Threonine → arginine + proline + threonine  (cytosol) Closed in the default model.

25. Metabolism (Formation/Degradation) of ArgSerSer
   2 H2O + Arginyl-Seryl-Serine → arginine + 2 serine  (cytosol) Closed in the default model.

26. Metabolism (Formation/Degradation) of ArgtyrVal
   2 H2O + Argtyrval → arginine + tyrosine + valine  (cytosol) Closed in the default model.

27. Metabolism (Formation/Degradation) of ArgValCys
   2 H2O + Arginyl-Valyl-Cysteine → arginine + cysteine + valine  (cytosol) Closed in the default model.

28. Metabolism (Formation/Degradation) of ArgValTrp
   2 H2O + Arginyl-Valyl-Tryptophan → arginine + tryptophan + valine  (cytosol) Closed in the default model.

29. Metabolism (Formation/Degradation) of TrpGlyLeu
   tryptophan + Glycylleucine → H2O + Tryptophanyl-Glycyl-Leucine  (cytosol) Closed in the default model.

30. Metabolism (Formation/Degradation) of TrpGlyPhe
   tryptophan + Glycyl-Phenylalanine → H2O + Tryptophanyl-Glycyl-Phenylalanine  (cytosol) Closed in the default model.

31. Metabolism (Formation/Degradation) of TrpProGly
   tryptophan + L-Prolinylglycine → H+ + H2O + Tryptophanyl-Prolyl-Glycine  (cytosol) Closed in the default model.

32. Metabolism (Formation/Degradation) of AsnAsnArg
   2 H2O + Asparaginyl-Asparaginyl-Arginine → arginine + 2 asparagine  (cytosol) Closed in the default model.

33. Metabolism (Formation/Degradation) of AsnCysCys
   2 H2O + Asparaginyl-Cysteinyl-Cysteine → asparagine + 2 cysteine  (cytosol) Closed in the default model.

34. Metabolism (Formation/Degradation) of AsnMetPro
   2 H2O + Asparaginyl-Methionyl-Proline → asparagine + methionine + proline  (cytosol) Closed in the default model.

35. Metabolism (Formation/Degradation) of AsnPheAsp
   2 H2O + Asparaginyl-Phenylalanyl-Aspartate → asparagine + aspartate + phenylalanine  (cytosol) Closed in the default model.

36. Metabolism (Formation/Degradation) of AsnPheCys
   2 H2O + Asparaginyl-Phenylalanyl-Cysteine → asparagine + cysteine + phenylalanine  (cytosol) Closed in the default model.

37. Metabolism (Formation/Degradation) of AsntyrGly
   2 H2O + Asparaginyl-Tyrosyl-Glycine → asparagine + glycine + tyrosine  (cytosol) Closed in the default model.

38. Metabolism (Formation/Degradation) of AsntyrPhe
   2 H2O + Asparaginyl-Tyrosyl-Phenylalanine → asparagine + phenylalanine + tyrosine  (cytosol) Closed in the default model.

39. Metabolism (Formation/Degradation) of AsntyrThr
   2 H2O + Asparaginyl-Tyrosyl-Threonine → asparagine + threonine + tyrosine  (cytosol) Closed in the default model.

40. Metabolism (Formation/Degradation) of AspAlaArg
   2 H2O + Asparaginyl-Alanyl-Arginine → alanine + arginine + aspartate  (cytosol) Closed in the default model.

41. Metabolism (Formation/Degradation) of AspAsnGlu
   2 H2O + Aspartyl-Asparaginyl-Glutamate → asparagine + aspartate + glutamate  (cytosol) Closed in the default model.

42. Metabolism (Formation/Degradation) of AspGlu
   H2O + Aspartyl-Glutamate → aspartate + glutamate  (cytosol) Closed in the default model.

43. Metabolism (Formation/Degradation) of AspGluPro
   2 H2O + Aspartyl-Glutamyl-Proline → aspartate + glutamate + proline  (cytosol) Closed in the default model.

44. Metabolism (Formation/Degradation) of AspGluTrp
   2 H2O + Aspartyl-Glutamyl-Tryptophan → aspartate + glutamate + tryptophan  (cytosol) Closed in the default model.

45. Metabolism (Formation/Degradation) of AspHisCys
   2 H2O + Aspartyl-Histidyl-Cysteine → aspartate + cysteine + histidine  (cytosol) Closed in the default model.

46. Metabolism (Formation/Degradation) of AspHisPro
   2 H2O + Aspartyl-Histidyl-Proline → aspartate + histidine + proline  (cytosol) Closed in the default model.

47. Metabolism (Formation/Degradation) of AspLysGlu
   2 H2O + Aspartyl-Lysyl-Glutamate → aspartate + glutamate + lysine  (cytosol) Closed in the default model.

48. Metabolism (Formation/Degradation) of AspLysHis
   2 H2O + Aspartyl-Lysyl-Histidine → aspartate + histidine + lysine  (cytosol) Closed in the default model.

49. Metabolism (Formation/Degradation) of AspMetAsp
   2 H2O + Aspartyl-Methionyl-Aspartate → 2 aspartate + methionine  (cytosol) Closed in the default model.

50. Metabolism (Formation/Degradation) of AspProLys
   2 H2O + Aspartyl-Prolyl-Lysine → aspartate + lysine + proline  (cytosol) Closed in the default model.

51. Metabolism (Formation/Degradation) of AspValAsn
   2 H2O + Aspartyl-Valyl-Asparagine → asparagine + aspartate + valine  (cytosol) Closed in the default model.

52. Metabolism (Formation/Degradation) of CysAsnMet
   2 H2O + Cystyl-Asparaginyl-Methionine → asparagine + cysteine + methionine  (cytosol) Closed in the default model.

53. Metabolism (Formation/Degradation) of CysAspPhe
   2 H2O + Cystyl-Aspartyl-Phenylalanine → aspartate + cysteine + phenylalanine  (cytosol) Closed in the default model.

54. Metabolism (Formation/Degradation) of CysCys
   H2O + Cystyl-Cysteine → 2 cysteine  (cytosol) Closed in the default model.

55. Metabolism (Formation/Degradation) of CysGlnMet
   2 H2O + Cystyl-Glutaminyl-Methionine → cysteine + glutamine + methionine  (cytosol) Closed in the default model.

56. Metabolism (Formation/Degradation) of CysGluHis
   2 H2O + Cystyl-Glutamyl-Histidine → cysteine + glutamate + histidine  (cytosol) Closed in the default model.

57. Metabolism (Formation/Degradation) of CysGluTrp
   2 H2O + Cystyl-Glutamyl-Tryptophan → cysteine + glutamate + tryptophan  (cytosol) Closed in the default model.

58. Metabolism (Formation/Degradation) of CysLeuThr
   2 H2O + Cystyl-Leucyl-Threonine → cysteine + leucine + threonine  (cytosol) Closed in the default model.

59. Metabolism (Formation/Degradation) of CysSerMet
   2 H2O + Cystyl-Seryl-Methionine → cysteine + methionine + serine  (cytosol) Closed in the default model.

60. Metabolism (Formation/Degradation) of CystyrAsn
   2 H2O + Cystyl-Tyrosyl-Asparagine → asparagine + cysteine + tyrosine  (cytosol) Closed in the default model.

61. Metabolism (Formation/Degradation) of GlnAsnGln
   2 H2O + Glutaminyl-Asparaginyl-Glutamine → asparagine + 2 glutamine  (cytosol) Closed in the default model.

62. Metabolism (Formation/Degradation) of GlnHisHis
   2 H2O + Glutaminyl-Histidyl-Histidine → glutamine + 2 histidine  (cytosol) Closed in the default model.

63. Metabolism (Formation/Degradation) of GlnHisLys
   2 H2O + Glutaminyl-Histidyl-Lysine → glutamine + histidine + lysine  (cytosol) Closed in the default model.

64. Metabolism (Formation/Degradation) of GlnLysLys
   2 H2O + Glutaminyl-Lysyl-Lysine → glutamine + 2 lysine  (cytosol) Closed in the default model.

65. Metabolism (Formation/Degradation) of GlnLysTrp
   2 H2O + Glutaminyl-Lysyl-Tryptophan → glutamine + lysine + tryptophan  (cytosol) Closed in the default model.

66. Metabolism (Formation/Degradation) of GlnProGlu
   2 H2O + Glutaminyl-Prolyl-Glutamate → glutamate + glutamine + proline  (cytosol) Closed in the default model.

67. Metabolism (Formation/Degradation) of GlnTrpGlu
   2 H2O + Glutaminyl-Tryptophanyl-Glutamate → glutamate + glutamine + tryptophan  (cytosol) Closed in the default model.

68. Metabolism (Formation/Degradation) of GlntyrLeu
   2 H2O + Glutaminyl-Tyrosyl-Leucine → glutamine + leucine + tyrosine  (cytosol) Closed in the default model.

69. Metabolism (Formation/Degradation) of GluArgLeu
   2 H2O + Glutaminyl-Arginyl-Leucine → arginine + glutamate + leucine  (cytosol) Closed in the default model.

70. Metabolism (Formation/Degradation) of GluAsnLeu
   2 H2O + Glutaminyl-Asparaginyl-Leucine → asparagine + glutamate + leucine  (cytosol) Closed in the default model.

71. Metabolism (Formation/Degradation) of GluGlu
   H2O + Glutamyl-Glutamate → 2 glutamate  (cytosol) Closed in the default model.

72. Metabolism (Formation/Degradation) of GluIleLys
   2 H2O + Glutamyl-Isoleucyl-Lysine → glutamate + isoleucine + lysine  (cytosol) Closed in the default model.

73. Metabolism (Formation/Degradation) of GluLeu
   H2O + Glutamyl-Leucine → glutamate + leucine  (cytosol) Closed in the default model.

74. Metabolism (Formation/Degradation) of GluMet
   H2O + Glutamyl-Methionine → glutamate + methionine  (cytosol) Closed in the default model.

75. Metabolism (Formation/Degradation) of GluMetHis
   2 H2O + Glutamyl-Methioninyl-Histidine → glutamate + histidine + methionine  (cytosol) Closed in the default model.

76. Metabolism (Formation/Degradation) of GluThr
   H2O + Glutamyl-Threonine → glutamate + threonine  (cytosol) Closed in the default model.

77. Metabolism (Formation/Degradation) of GluThrLys
   2 H2O + Glutamyl-Threonyl-Lysine → glutamate + lysine + threonine  (cytosol) Closed in the default model.

78. Metabolism (Formation/Degradation) of GluTrpAla
   2 H2O + Glutamyl-Tryptophanyl-Alanine → alanine + glutamate + tryptophan  (cytosol) Closed in the default model.

79. Metabolism (Formation/Degradation) of GlyHisAsn
   2 H2O + Glycyl-Histidyl-Asparagine → asparagine + glycine + histidine  (cytosol) Closed in the default model.

80. Metabolism (Formation/Degradation) of GlyHisLys
   2 H2O + Glycyl-Histidyl-Lysine → glycine + histidine + lysine  (cytosol) Closed in the default model.

81. Metabolism (Formation/Degradation) of GlyLysCys
   2 H2O + Glycyl-Lysyl-Cysteine → cysteine + glycine + lysine  (cytosol) Closed in the default model.

82. Metabolism (Formation/Degradation) of GlyLysPhe
   2 H2O + Glycyl-Lysyl-Phenylalanine → glycine + lysine + phenylalanine  (cytosol) Closed in the default model.

83. Metabolism (Formation/Degradation) of GlytyrLys
   2 H2O + Glycyl-Tyrosyl-Lysine → glycine + lysine + tyrosine  (cytosol) Closed in the default model.

84. Metabolism (Formation/Degradation) of GlyValHis
   2 H2O + Glycyl-Valyl-Histidine → glycine + histidine + valine  (cytosol) Closed in the default model.

85. Metabolism (Formation/Degradation) of HisArgCys
   2 H2O + Histidyl-Arginyl-Cysteine → arginine + cysteine + histidine  (cytosol) Closed in the default model.

86. Metabolism (Formation/Degradation) of HisArgSer
   2 H2O + Histidyl-Arginyl-Serine → arginine + histidine + serine  (cytosol) Closed in the default model.

87. Metabolism (Formation/Degradation) of HisAsp
   H2O + Histidyl-Aspartate → aspartate + histidine  (cytosol) Closed in the default model.

88. Metabolism (Formation/Degradation) of HisCysCys
   2 H2O + Histidyl-Cystyl-Cysteine → 2 cysteine + histidine  (cytosol) Closed in the default model.

89. Metabolism (Formation/Degradation) of HisGlnAla
   2 H2O + Histidyl-Glutaminyl-Alanine → alanine + glutamine + histidine  (cytosol) Closed in the default model.

90. Metabolism (Formation/Degradation) of HisGlu
   H2O + Histidyl-Glutamate → glutamate + histidine  (cytosol) Closed in the default model.

91. Metabolism (Formation/Degradation) of HisGluGln
   2 H2O + Histidyl-Glutamyl-Glutamine → glutamate + glutamine + histidine  (cytosol) Closed in the default model.

92. Metabolism (Formation/Degradation) of HisGlyLys
   2 H2O + Histidyl-Lysyl-Lysine → glycine + histidine + lysine  (cytosol) Closed in the default model.

93. Metabolism (Formation/Degradation) of HisHisLys
   2 H2O + Histidyl-Histidyl-Lysine → 2 histidine + lysine  (cytosol) Closed in the default model.

94. Metabolism (Formation/Degradation) of HisLysAla
   2 H2O + Histidyl-Lysyl-Alanine → alanine + histidine + lysine  (cytosol) Closed in the default model.

95. Metabolism (Formation/Degradation) of HisLysGlu
   2 H2O + Histidyl-Lysyl-Glutamate → glutamate + histidine + lysine  (cytosol) Closed in the default model.

96. Metabolism (Formation/Degradation) of HisLysIle
   2 H2O + Histidyl-Lysyl-Isoleucine → histidine + isoleucine + lysine  (cytosol) Closed in the default model.

97. Metabolism (Formation/Degradation) of HisLysThr
   2 H2O + Histidyl-Lysyl-Threonine → histidine + lysine + threonine  (cytosol) Closed in the default model.

98. Metabolism (Formation/Degradation) of HisLysVal
   2 H2O + Histidyl-Lysyl-Valine → histidine + lysine + valine  (cytosol) Closed in the default model.

99. Metabolism (Formation/Degradation) of HisMet
   H2O + Histidyl-Methionine → histidine + methionine  (cytosol) Closed in the default model.

100. Metabolism (Formation/Degradation) of HisMetGln
   2 H2O + Histidyl-Methionyl-Glutamine → glutamine + histidine + methionine  (cytosol) Closed in the default model.

101. Metabolism (Formation/Degradation) of HisPheArg
   2 H2O + Histidyl-Phenylalanyl-Arginine → arginine + histidine + phenylalanine  (cytosol) Closed in the default model.

102. Metabolism (Formation/Degradation) of HisProLys
   2 H2O + Histidyl-Prolyl-Lysine → histidine + lysine + proline  (cytosol) Closed in the default model.

103. Metabolism (Formation/Degradation) of HisTrpHis
   2 H2O + Histidyl-Tryptophanyl-Histidine → 2 histidine + tryptophan  (cytosol) Closed in the default model.

104. Metabolism (Formation/Degradation) of IleArgIle
   2 H2O + Isoleucyl-Arginyl-Isoleucine → arginine + 2 isoleucine  (cytosol) Closed in the default model.

105. Metabolism (Formation/Degradation) of IleAsnHis
   2 H2O + Isoleucyl-Asparaginyl-Histidine → asparagine + histidine + isoleucine  (cytosol) Closed in the default model.

106. Metabolism (Formation/Degradation) of IleAsp
   H2O + Isolecyl-Aspartate → aspartate + isoleucine  (cytosol) Closed in the default model.

107. Metabolism (Formation/Degradation) of IleGlnGlu
   2 H2O + Isolecyl-Glutaminyl-Glutamate → glutamate + glutamine + isoleucine  (cytosol) Closed in the default model.

108. Metabolism (Formation/Degradation) of IleGlyArg
   2 H2O + Isolecyl-Glycyl-Arginine → arginine + glycine + isoleucine  (cytosol) Closed in the default model.

109. Metabolism (Formation/Degradation) of IleProLys
   2 H2O + Isolecyl-Prolyl-Lysine → isoleucine + lysine + proline  (cytosol) Closed in the default model.

110. Metabolism (Formation/Degradation) of IleSerArg
   2 H2O + Isolecyl-Seryl-Arginine → arginine + isoleucine + serine  (cytosol) Closed in the default model.

111. Metabolism (Formation/Degradation) of IleTrptyr
   2 H2O + Isolecyl-Tryptophanyl-Tyrosine → isoleucine + tryptophan + tyrosine  (cytosol) Closed in the default model.

112. Metabolism (Formation/Degradation) of LeuAlaArg
   2 H2O + Leucyl-Alanyl-Arginine → alanine + arginine + leucine  (cytosol) Closed in the default model.

113. Metabolism (Formation/Degradation) of LeuAsnAsp
   2 H2O + Leucyl-Asparaginyl-Aspartate → asparagine + aspartate + leucine  (cytosol) Closed in the default model.

114. Metabolism (Formation/Degradation) of LeuAspLys
   2 H2O + Leucyl-Aspartyl-Lysine → aspartate + leucine + lysine  (cytosol) Closed in the default model.

115. Metabolism (Formation/Degradation) of LeuLeuTrp
   2 H2O + Leucyl-Leucyl-Tryptophan → 2 leucine + tryptophan  (cytosol) Closed in the default model.

116. Metabolism (Formation/Degradation) of LeuPro
   H2O + Leucyl-Proline → leucine + proline  (cytosol) Closed in the default model.

117. Metabolism (Formation/Degradation) of LeuProArg
   2 H2O + Leucyl-Prolyl-Arginine → arginine + leucine + proline  (cytosol) Closed in the default model.

118. Metabolism (Formation/Degradation) of LeuSerTrp
   2 H2O + Leucyl-Seryl-Tryptophan → leucine + serine + tryptophan  (cytosol) Closed in the default model.

119. Metabolism (Formation/Degradation) of LeuTrp
   H2O + Leucyl-Tryptophan → leucine + tryptophan  (cytosol) Closed in the default model.

120. Metabolism (Formation/Degradation) of LeuTrpArg
   2 H2O + Leucyl-Tryptophanyl-Arginine → arginine + leucine + tryptophan  (cytosol) Closed in the default model.

121. Metabolism (Formation/Degradation) of Leutyrtyr
   2 H2O + Leucyl-Tyrosyl-Tyrosine → leucine + 2 tyrosine  (cytosol) Closed in the default model.

122. Metabolism (Formation/Degradation) of LeuVal
   H2O + Leucyl-Valine → leucine + valine  (cytosol) Closed in the default model.

123. Metabolism (Formation/Degradation) of LysArgLeu
   H+ + 2 H2O + Lysyl-Arginyl-Leucine → arginine + leucine + lysine  (cytosol) Closed in the default model.

Subsystem: Peptide metabolism